Reactions with no subsystem in Burkholderia cepacia (part 2 of 4)
Subsystem of Burkholderia_cepacia_R1808_SEED_model (yw595/SEED), a genome-scale metabolic model of Burkholderia cepacia. It holds 665 reactions and 479 genes.

- UDP-N-acetylglucosamine + MurAc(oyl-L-Ala-D-gamma-Glu-L-Lys-D-Ala-D-Ala)-diphospho- undecaprenol ⇌ UDP + Undecaprenyl-diphospho-N-acetylmuramoyl-(N-acetylglucosamine)-L-alanyl-gamma-D-glutamyl-L-lysyl-D-alanyl-D-alanine in the cytosol. UDP-N-acetylglucosamine-N-acetylmuramyl-(pentapeptide)pyrophosphoryl-undecaprenol N-acetylglucosamine transferase (EC 2.4.1.227), encoded by peg.5387.
- ATP + NH3 + Undecaprenyl-diphospho-N-acetylmuramoyl-(N-acetylglucosamine)-L-alanyl-gamma-D-glutamyl-L-lysyl-D-alanyl-D-alanine → ADP + Phosphate + H+ + Undecaprenyl-diphospho-N-acetylmuramoyl-(N-acetylglucosamine)-L-alanyl-D-isoglutaminyl-L-lysyl-D-alanyl-D-alanine in the cytosol. Undecaprenyl-diphospho-N-acetylmuramoyl-(N-acetylglucosamine)- (EC 6.3.1.2), encoded by peg.3365.
- UDP-N-acetylglucosamine + Undecaprenyl-diphospho-N-acetylmuramoyl-L-alanyl-D-glutamyl-meso-2-6-diaminopimeloyl-D-alanyl-D-alanine ⇌ UDP + Undecaprenyl-diphospho-N-acetylmuramoyl--N-acetylglucosamine-L-ala-D-glu-meso-2-6-diaminopimeloyl-D-ala-D-ala in the cytosol. UDP-N-acetylglucosamine-N-acetylmuramyl-(pentapeptide)pyrophosphoryl-undecaprenol N-acetylglucosamine transferase (EC 2.4.1.227), encoded by peg.5387.
- ATP + NH3 + Undecaprenyl-diphospho-N-acetylmuramoyl--N-acetylglucosamine-L-ala-D-glu-meso-2-6-diaminopimeloyl-D-ala-D-ala → ADP + Phosphate + H+ + Undecaprenyl-diphospho-N-acetylmuramoyl-(N-acetylglucosamine)-L-alanyl-D-glutaminyl-meso-2,6-diaminopimeloyl-D-alanyl-D-alanine in the cytosol. Undecaprenyl-diphospho-N-acetylmuramoyl-(N-acetylglucosamine)- (EC 6.3.1.2), encoded by peg.3365.
- L-Phenylalanine [extracellular] + H+ [extracellular] ⇌ L-Phenylalanine [cytosol] + H+ [cytosol]. PHEt6 (EC 2.A.3.1.-), encoded by peg.2755.
- Glycerol-3-phosphate + CDP-1,2-didodecanoylglycerol ⇌ CMP + Phosphatidylglycerophosphate didodecanoyl in the cytosol. Phosphatidylglycerol synthase (n-C12:0) (EC 2.7.8.5), encoded by (peg.4484) or (peg.4676).
- H2O + Phosphatidylglycerophosphate didodecanoyl → Phosphate + H+ + Phosphatidylglycerol didodecanoyl in the cytosol. phosphatidylglycerol phosphate phosphatase (n-C14:0) (EC 3.1.3.27), encoded by peg.3715.
- Glycerol-3-phosphate + fa12coa → CoA + 1-anteisoheptadecanoyl-sn-glycerol 3-phosphate in the cytosol. anteisoheptadecanoyl-glycerol-3-phosphate O-acyltransferase (EC 2.3.1.15), encoded by peg.4651 and peg.5698.
- fa12coa + 1-anteisoheptadecanoyl-sn-glycerol 3-phosphate → CoA + 1,2-dianteisoheptadecanoyl-sn-glycerol 3-phosphate in the cytosol. anteisoheptadecanoyl-1-acylglycerol-3-phosphate O-acyltransferase (EC 2.3.1.51), encoded by (peg.1709) or (peg.4485).
- CTP + 1,2-dianteisoheptadecanoyl-sn-glycerol 3-phosphate ⇌ PPi + CDP-1,2-dianteisoheptadecanoylglycerol in the cytosol. anteisoheptadecanoyl-phosphatidate cytidylyltransferase (EC 2.7.7.41), encoded by (peg.4486) or (peg.5723).
- L-Serine + CDP-1,2-dianteisoheptadecanoylglycerol → CMP + H+ + Dianteisoheptadecanoylphosphatidylserine in the cytosol. anteisoheptadecanoyl-CDPdiacylglycerol-serine O-phosphatidyltransferase (EC 2.7.8.8), encoded by peg.5273.
- 2 H+ + Dianteisoheptadecanoylphosphatidylserine ⇌ CO2 + Dianteisoheptadecanoylphosphatidylethanolamine in the cytosol. anteisoheptadecanoyl-phosphatidylserine decarboxylase (EC 4.1.1.65), encoded by peg.5274.
- Glycerol-3-phosphate + CDP-1,2-dianteisoheptadecanoylglycerol ⇌ CMP + Dianteisoheptadecanoylphosphatidylglycerophosphate in the cytosol. anteisoheptadecanoyl-CDPdiacylglycerol:sn-glycerol-3-phosphate 3-phosphatidyltransferase (EC 2.7.8.5), encoded by (peg.4484) or (peg.4676).
- H2O + Dianteisoheptadecanoylphosphatidylglycerophosphate → Phosphate + H+ + Dianteisoheptadecanoylphosphatidylglycerol in the cytosol. anteisoheptadecanoyl-Phosphatidylglycerophosphate phosphohydrolase (EC 3.1.3.27), encoded by peg.3715.
- 2 Dianteisoheptadecanoylphosphatidylglycerol ⇌ Glycerol + Anteisoheptadecanoylcardiolipin (B. subtilis) in the cytosol. anteisoheptadecanoyl-cardiolipin synthase, encoded by (peg.2375) or (peg.5543).
- 2 Dianteisopentadecanoylphosphatidylglycerol ⇌ Glycerol + Anteisopentadecanoylcardiolipin (B. subtilis) in the cytosol. anteisopentadecanoyl-cardiolipin synthase, encoded by (peg.2375) or (peg.5543).
- Glycerol [cytosol] ⇌ Glycerol [extracellular]. glycerol transport in/out via diffusion reversible, encoded by peg.5476.
- 2 Phosphatidylglycerol ditetradecanoyl ⇌ Glycerol + Myristoylcardiolipin (B. subtilis) in the cytosol. myristoyl-cardiolipin synthase, encoded by (peg.2375) or (peg.5543).
- ATP + 1,2-Dianteisoheptadecanoyl-sn-glycerol ⇌ ADP + 1,2-dianteisoheptadecanoyl-sn-glycerol 3-phosphate in the cytosol. anteisoheptadecanoyl-Diacylglycerol kinase (EC 2.7.1.107), encoded by peg.6433.
- H2O + 1-dodecanoyl-sn-glycerol 3-phosphate ⇌ H+ + Glycerol-3-phosphate + ddca in the cytosol. Lysophospholipase L1 (2-acylglycerophosphotidate, n-C12:0) (periplasm) (EC 3.1.1.5), encoded by peg.2553.
- H2O + 2-octadecanoyl-sn-glycerol 3-phosphate ⇌ H+ + Glycerol-3-phosphate + ocdca in the cytosol. Lysophospholipase L2 (2-acylglycerophosphotidate, n-C18:0) (EC 3.1.1.5), encoded by peg.2553.
- Glycerol-3-phosphate + Myristoyl-CoA → CoA + 1-tetradecanoyl-sn-glycerol 3-phosphate in the cytosol. myristoyl-glycerol-3-phosphate O-acyltransferase (EC 2.3.1.15), encoded by peg.4651 and peg.5698.
- Myristoyl-CoA + 1-tetradecanoyl-sn-glycerol 3-phosphate → CoA + 1,2-ditetradecanoyl-sn-glycerol 3-phosphate in the cytosol. myristoyl-1-acylglycerol-3-phosphate O-acyltransferase (EC 2.3.1.51), encoded by (peg.1709) or (peg.4485).
- CTP + 1,2-ditetradecanoyl-sn-glycerol 3-phosphate ⇌ PPi + CDP-1,2-ditetradecanoylglycerol in the cytosol. CDP-diacylglycerol synthetase (n-C14:0) (EC 2.7.7.41), encoded by (peg.4486) or (peg.5723).
- L-Serine + CDP-1,2-ditetradecanoylglycerol → CMP + H+ + phosphatidylserine ditetradecanoyl in the cytosol. Phosphatidylserine syntase (n-C14:0) (EC 2.7.8.8), encoded by peg.5273.
- 2 H+ + phosphatidylserine ditetradecanoyl ⇌ CO2 + phosphatidylethanolamine ditetradecanoyl in the cytosol. Phosphatidylserine decarboxylase (n-C14:0) (EC 4.1.1.65), encoded by peg.5274.
- Glycerol-3-phosphate + CDP-1,2-ditetradecanoylglycerol ⇌ CMP + Phosphatidylglycerophosphate ditetradecanoyl in the cytosol. Phosphatidylglycerol synthase (n-C14:0) (EC 2.7.8.5), encoded by (peg.4484) or (peg.4676).
- H2O + Phosphatidylglycerophosphate ditetradecanoyl → Phosphate + H+ + Phosphatidylglycerol ditetradecanoyl in the cytosol. phosphatidylglycerol phosphate phosphatase (n-C14:0) (EC 3.1.3.27), encoded by peg.3715.
- ATP + 1,2-Diacyl-sn-glycerol ditetradecanoyl ⇌ ADP + 1,2-ditetradecanoyl-sn-glycerol 3-phosphate in the cytosol. diacylglycerol kinase (n-C14:0) (EC 2.7.1.107), encoded by peg.6433.
- H2O + 1-tetradecanoyl-sn-glycerol 3-phosphate ⇌ H+ + Glycerol-3-phosphate + Myristic acid in the cytosol. Lysophospholipase L1 (2-acylglycerophosphotidate, n-C14:0) (periplasm) (EC 3.1.1.5), encoded by peg.2553.
- Glycerol-3-phosphate + Palmitoyl-ACP → ACP + 1-hexadecanoyl-sn-glycerol 3-phosphate in the cytosol. glycerol-3-phosphate acyltransferase (C16:0) (EC 2.3.1.15), encoded by peg.4651 and peg.5698.
- CoA + 13-methyl-tetra-decanoyl-ACP ⇌ fa3coa + ACP in the cytosol. 13-methyl-tetra-decanoyl-ACP:[acyl-carrier-protein] transferase (EC 2.3.1.0), encoded by peg.4653.
- CoA + 12-methyl-tetra-decanoyl-ACP ⇌ fa4coa + ACP in the cytosol. 12-methyl-tetra-decanoyl-ACP:[acyl-carrier-protein] transferase (EC 2.3.1.0), encoded by peg.4653.
- Glycerol-3-phosphate + fa4coa → CoA + 1-anteisopentadecanoyl-sn-glycerol 3-phosphate in the cytosol. anteisopentadecanoyl-glycerol-3-phosphate O-acyltransferase (EC 2.3.1.15), encoded by peg.4651 and peg.5698.
- fa4coa + 1-anteisopentadecanoyl-sn-glycerol 3-phosphate → CoA + 1,2-dianteisopentadecanoyl-sn-glycerol 3-phosphate in the cytosol. anteisopentadecanoyl-1-acylglycerol-3-phosphate O-acyltransferase (EC 2.3.1.51), encoded by (peg.1709) or (peg.4485).
- ATP + 1,2-Dianteisopentadecanoyl-sn-glycerol ⇌ ADP + 1,2-dianteisopentadecanoyl-sn-glycerol 3-phosphate in the cytosol. anteisopentadecanoyl-Diacylglycerol kinase (EC 2.7.1.107), encoded by peg.6433.
- CTP + 1,2-dianteisopentadecanoyl-sn-glycerol 3-phosphate ⇌ PPi + CDP-1,2-dianteisopentadecanoylglycerol in the cytosol. anteisopentadecanoyl-phosphatidate cytidylyltransferase (EC 2.7.7.41), encoded by (peg.4486) or (peg.5723).
- L-Serine + CDP-1,2-dianteisopentadecanoylglycerol → CMP + H+ + Dianteisopentadecanoylphosphatidylserine in the cytosol. anteisopentadecanoyl-CDPdiacylglycerol-serine O-phosphatidyltransferase (EC 2.7.8.8), encoded by peg.5273.
- 2 H+ + Dianteisopentadecanoylphosphatidylserine ⇌ CO2 + Dianteisopentadecanoylphosphatidylethanolamine in the cytosol. anteisopentadecanoyl-phosphatidylserine decarboxylase (EC 4.1.1.65), encoded by peg.5274.
- Glycerol-3-phosphate + CDP-1,2-dianteisopentadecanoylglycerol ⇌ CMP + Dianteisopentadecanoylphosphatidylglycerophosphate in the cytosol. anteisopentadecanoyl-CDPdiacylglycerol:sn-glycerol-3-phosphate 3-phosphatidyltransferase (EC 2.7.8.5), encoded by (peg.4484) or (peg.4676).
- H2O + Dianteisopentadecanoylphosphatidylglycerophosphate → Phosphate + H+ + Dianteisopentadecanoylphosphatidylglycerol in the cytosol. anteisopentadecanoyl-Phosphatidylglycerophosphate phosphohydrolase (EC 3.1.3.27), encoded by peg.3715.
- 2-Methylbutyryl-CoA + ACP ⇌ CoA + 2-methylbutyryl-ACP in the cytosol. 2-methylbutanoyl-CoA:[acyl-carrier-protein] transferase (EC 2.3.1.0), encoded by peg.4653.
- H+ + Malonyl-acyl-carrierprotein- + 2-methylbutyryl-ACP → CO2 + ACP + 4-methyl-3-oxo-hexanoyl-ACP in the cytosol. 4-methyl-3-oxo-hexanoyl-ACP:malonyl-[acyl-carrier-protein] C-acyltransferase (decarboxylating) (EC 2.3.1.0), encoded by (peg.2421 and peg.4652) or (peg.4652 and peg.4656).
- CoA + Myristoyl-ACP ⇌ Myristoyl-CoA + ACP in the cytosol. tetradecanoyl-ACP:[acyl-carrier-protein] transferase (EC 2.3.1.1), encoded by peg.4653.
- CoA + 14-methyl-hexa-decanoyl-ACP ⇌ fa12coa + ACP in the cytosol. 14-methyl-hexa-decanoyl-ACP:[acyl-carrier-protein] transferase (EC 2.3.1.0), encoded by peg.4653.
- CoA + 15-methyl-hexa-decanoyl-ACP ⇌ fa11coa + ACP in the cytosol. 15-methyl-hexa-decanoyl-ACP:[acyl-carrier-protein] transferase (EC 2.3.1.0), encoded by peg.4653.
- fa11coa + 1-isoheptadecanoyl-sn-glycerol 3-phosphate → CoA + 1,2-diisoheptadecanoyl-sn-glycerol 3-phosphate in the cytosol. isoheptadecanoyl-1-acylglycerol-3-phosphate O-acyltransferase (EC 2.3.1.51), encoded by (peg.1709) or (peg.4485).
- ATP + 1,2-Diisoheptadecanoyl-sn-glycerol ⇌ ADP + 1,2-diisoheptadecanoyl-sn-glycerol 3-phosphate in the cytosol. isoheptadecanoyl-Diacylglycerol kinase (EC 2.7.1.107), encoded by peg.6433.
- CTP + 1,2-diisoheptadecanoyl-sn-glycerol 3-phosphate ⇌ PPi + CDP-1,2-diisoheptadecanoylglycerol in the cytosol. isoheptadecanoyl-phosphatidate cytidylyltransferase (EC 2.7.7.41), encoded by (peg.4486) or (peg.5723).
- L-Serine + CDP-1,2-diisoheptadecanoylglycerol → CMP + H+ + Diisoheptadecanoylphosphatidylserine in the cytosol. isoheptadecanoyl-CDPdiacylglycerol-serine O-phosphatidyltransferase (EC 2.7.8.8), encoded by peg.5273.
- 2 H+ + Diisoheptadecanoylphosphatidylserine ⇌ CO2 + Diisoheptadecanoylphosphatidylethanolamine in the cytosol. isoheptadecanoyl-phosphatidylserine decarboxylase (EC 4.1.1.65), encoded by peg.5274.
- Glycerol-3-phosphate + fa11coa → CoA + 1-isoheptadecanoyl-sn-glycerol 3-phosphate in the cytosol. isoheptadecanoyl-glycerol-3-phosphate O-acyltransferase (EC 2.3.1.15), encoded by peg.4651 and peg.5698.
- CoA + Octodecanoyl-ACP ⇌ strcoa + ACP in the cytosol. stearyl-ACP:[acyl-carrier-protein] transferase (EC 2.3.1.3), encoded by peg.4653.
- strcoa + 1-octadecanoyl-sn-glycerol 3-phosphate → CoA + 1,2-dioctadecanoyl-sn-glycerol 3-phosphate in the cytosol. stearoyl-1-acylglycerol-3-phosphate O-acyltransferase (EC 2.3.1.51), encoded by (peg.1709) or (peg.4485).
- CTP + 1,2-dioctadecanoyl-sn-glycerol 3-phosphate ⇌ PPi + CDP-1,2-dioctadecanoylglycerol in the cytosol. CDP-diacylglycerol synthetase (n-C18:0) (EC 2.7.7.41), encoded by (peg.4486) or (peg.5723).
- L-Serine + CDP-1,2-dioctadecanoylglycerol → CMP + H+ + phosphatidylserine dioctadecanoyl in the cytosol. Phosphatidylserine syntase (n-C18:0) (EC 2.7.8.8), encoded by peg.5273.
- 2 H+ + phosphatidylserine dioctadecanoyl ⇌ CO2 + phosphatidylethanolamine dioctadecanoyl in the cytosol. Phosphatidylserine decarboxylase (n-C18:0) (EC 4.1.1.65), encoded by peg.5274.
- ATP + 1,2-Diacyl-sn-glycerol dioctadecanoyl ⇌ ADP + 1,2-dioctadecanoyl-sn-glycerol 3-phosphate in the cytosol. diacylglycerol kinase (n-C18:0) (EC 2.7.1.107), encoded by peg.6433.
- Glycerol-3-phosphate + strcoa → CoA + 1-octadecanoyl-sn-glycerol 3-phosphate in the cytosol. stearoyl-glycerol-3-phosphate O-acyltransferase (EC 2.3.1.15), encoded by peg.4651 and peg.5698.
- H2O + 1-octadecanoyl-sn-glycerol 3-phosphate ⇌ H+ + Glycerol-3-phosphate + ocdca in the cytosol. Lysophospholipase L1 (2-acylglycerophosphotidate, n-C18:0) (periplasm) (EC 3.1.1.5), encoded by peg.2553.
- Glycerol-3-phosphate + CDP-1,2-dihexadecanoylglycerol ⇌ CMP + Phosphatidylglycerophosphate dihexadecanoyl in the cytosol. Phosphatidylglycerol synthase (n-C16:0) (EC 2.7.8.5), encoded by (peg.4484) or (peg.4676).
- H2O + Phosphatidylglycerophosphate dihexadecanoyl → Phosphate + H+ + Phosphatidylglycerol dihexadecanoyl in the cytosol. phosphatidylglycerol phosphate phosphatase (n-C16:0) (EC 3.1.3.27), encoded by peg.3715.
- Glycerol-3-phosphate + Tetradecenoyl-ACP → ACP + 1-tetradec-7-enoyl-sn-glycerol 3-phosphate in the cytosol. glycerol-3-phosphate acyltransferase (C14:1) (EC 2.3.1.15), encoded by peg.4651 and peg.5698.
- Tetradecenoyl-ACP + 1-tetradec-7-enoyl-sn-glycerol 3-phosphate → ACP + 1,2-ditetradec-7-enoyl-sn-glycerol 3-phosphate in the cytosol. 1-tetradec-7-enoyl-sn-glycerol 3-phosphate O-acyltransferase (n-C14:1) (EC 2.3.1.51), encoded by (peg.1709) or (peg.4485).
- ATP + 1,2-Diacyl-sn-glycerol ditetradec-7-enoyl ⇌ ADP + 1,2-ditetradec-7-enoyl-sn-glycerol 3-phosphate in the cytosol. diacylglycerol kinase (n-C14:1) (EC 2.7.1.107), encoded by peg.6433.
- CTP + 1,2-ditetradec-7-enoyl-sn-glycerol 3-phosphate ⇌ PPi + CDP-1,2-ditetradec-7-enoylglycerol in the cytosol. CDP-diacylglycerol synthetase (n-C14:1) (EC 2.7.7.41), encoded by (peg.4486) or (peg.5723).
- L-Serine + CDP-1,2-ditetradec-7-enoylglycerol → CMP + H+ + phosphatidylserine ditetradec-7-enoyl in the cytosol. Phosphatidylserine syntase (n-C14:1) (EC 2.7.8.8), encoded by peg.5273.
- 2 H+ + phosphatidylserine ditetradec-7-enoyl ⇌ CO2 + phosphatidylethanolamine ditetradec-7-enoyl in the cytosol. Phosphatidylserine decarboxylase (n-C14:1) (EC 4.1.1.65), encoded by peg.5274.
- Glycerol-3-phosphate + CDP-1,2-ditetradec-7-enoylglycerol ⇌ CMP + Phosphatidylglycerophosphate ditetradec-7-enoyl in the cytosol. Phosphatidylglycerol synthase (n-C14:1) (EC 2.7.8.5), encoded by (peg.4484) or (peg.4676).
- H2O + Phosphatidylglycerophosphate ditetradec-7-enoyl → Phosphate + H+ + Phosphatidylglycerol ditetradec-7-enoyl in the cytosol. phosphatidylglycerol phosphate phosphatase (n-C14:1) (EC 3.1.3.27), encoded by peg.3715.
- H2O + 1-tetradec-7-enoyl-sn-glycerol 3-phosphate ⇌ H+ + Glycerol-3-phosphate + tetradecenoate in the cytosol. Lysophospholipase L1 (2-acylglycerophosphotidate, n-C14:1) (periplasm) (EC 3.1.1.5), encoded by peg.2553.
- Glycerol-3-phosphate + Dodecanoyl-ACP → ACP + 1-dodecanoyl-sn-glycerol 3-phosphate in the cytosol. glycerol-3-phosphate acyltransferase (C12:0) (EC 2.3.1.15), encoded by peg.4651 and peg.5698.
- Dodecanoyl-ACP + 1-dodecanoyl-sn-glycerol 3-phosphate → ACP + 1,2-didodecanoyl-sn-glycerol 3-phosphate in the cytosol. 1-tetradecanoyl-sn-glycerol 3-phosphate O-acyltransferase (n-C12:0) (EC 2.3.1.51), encoded by (peg.1709) or (peg.4485).
- ATP + 1,2-Diacyl-sn-glycerol didodecanoyl ⇌ ADP + 1,2-didodecanoyl-sn-glycerol 3-phosphate in the cytosol. diacylglycerol kinase (n-C12:0) (EC 2.7.1.107), encoded by peg.6433.
- CTP + 1,2-didodecanoyl-sn-glycerol 3-phosphate ⇌ PPi + CDP-1,2-didodecanoylglycerol in the cytosol. CDP-diacylglycerol synthetase (n-C12:0) (EC 2.7.7.41), encoded by (peg.4486) or (peg.5723).
- L-Serine + CDP-1,2-didodecanoylglycerol → CMP + H+ + phosphatidylserine didodecanoyl in the cytosol. Phosphatidylserine syntase (n-C12:0) (EC 2.7.8.8), encoded by peg.5273.
- 2 H+ + phosphatidylserine didodecanoyl ⇌ CO2 + phosphatidylethanolamine didodecanoyl in the cytosol. Phosphatidylserine decarboxylase (n-C12:0) (EC 4.1.1.65), encoded by peg.5274.
- Glycerol-3-phosphate + CDP-1,2-dihexadec-9-enoylglycerol ⇌ CMP + Phosphatidylglycerophosphate dihexadec-9-enoyl in the cytosol. Phosphatidylglycerol synthase (n-C16:1) (EC 2.7.8.5), encoded by (peg.4484) or (peg.4676).
- H2O + Phosphatidylglycerophosphate dihexadec-9-enoyl → Phosphate + H+ + Phosphatidylglycerol dihexadec-9-enoyl in the cytosol. phosphatidylglycerol phosphate phosphatase (n-C16:1) (EC 3.1.3.27), encoded by peg.3715.
- H2O + 2-tetradec-7-enoyl-sn-glycerol 3-phosphate ⇌ H+ + Glycerol-3-phosphate + tetradecenoate in the cytosol. Lysophospholipase L2 (2-acylglycerophosphotidate, n-C14:1) (EC 3.1.1.5), encoded by peg.2553.
- Glycerol-3-phosphate + Octadecanoyl-ACP → ACP + 1-octadecanoyl-sn-glycerol 3-phosphate in the cytosol. glycerol-3-phosphate acyltransferase (C18:0) (EC 2.3.1.15), encoded by peg.4651 and peg.5698.
- Octadecanoyl-ACP + 1-octadecanoyl-sn-glycerol 3-phosphate → ACP + 1,2-dioctadecanoyl-sn-glycerol 3-phosphate in the cytosol. 1-octadecanoyl-sn-glycerol 3-phosphate O-acyltransferase (n-C18:0) (EC 2.3.1.51), encoded by (peg.1709) or (peg.4485).
- Glycerol-3-phosphate + CDP-1,2-dioctadec-11-enoylglycerol ⇌ CMP + Phosphatidylglycerophosphate dioctadec-11-enoyl in the cytosol. Phosphatidylglycerol synthase (n-C18:1) (EC 2.7.8.5), encoded by (peg.4484) or (peg.4676).
- H2O + Phosphatidylglycerophosphate dioctadec-11-enoyl → Phosphate + H+ + Phosphatidylglycerol dioctadec-11-enoyl in the cytosol. phosphatidylglycerol phosphate phosphatase (n-C18:1) (EC 3.1.3.27), encoded by peg.3715.
- H2O + 2-dodecanoyl-sn-glycerol 3-phosphate ⇌ H+ + Glycerol-3-phosphate + ddca in the cytosol. Lysophospholipase L2 (2-acylglycerophosphotidate, n-C12:0) (EC 3.1.1.5), encoded by peg.2553.
- Glycerol-3-phosphate + Hexadecenoyl-ACP → ACP + 1-hexadec-9-enoyl-sn-glycerol 3-phosphate in the cytosol. glycerol-3-phosphate acyltransferase (C16:1) (EC 2.3.1.15), encoded by peg.4651 and peg.5698.
- Hexadecenoyl-ACP + 1-hexadec-9-enoyl-sn-glycerol 3-phosphate → ACP + 1,2-dihexadec-9-enoyl-sn-glycerol 3-phosphate in the cytosol. 1-hexadec-7-enoyl-sn-glycerol 3-phosphate O-acyltransferase (n-C16:1) (EC 2.3.1.51), encoded by (peg.1709) or (peg.4485).
- ATP + 1,2-Diacyl-sn-glycerol dihexadec-9-enoyl ⇌ ADP + 1,2-dihexadec-9-enoyl-sn-glycerol 3-phosphate in the cytosol. diacylglycerol kinase (n-C16:1) (EC 2.7.1.107), encoded by peg.6433.
- CTP + 1,2-dihexadec-9-enoyl-sn-glycerol 3-phosphate ⇌ PPi + CDP-1,2-dihexadec-9-enoylglycerol in the cytosol. CDP-diacylglycerol synthetase (n-C16:1) (EC 2.7.7.41), encoded by (peg.4486) or (peg.5723).
- L-Serine + CDP-1,2-dihexadec-9-enoylglycerol → CMP + H+ + phosphatidylserine dihexadec-9-enoyl in the cytosol. Phosphatidylserine syntase (n-C16:1) (EC 2.7.8.8), encoded by peg.5273.
- 2 H+ + phosphatidylserine dihexadec-9-enoyl ⇌ CO2 + phosphatidylethanolamine dihexadec-9enoyl in the cytosol. Phosphatidylserine decarboxylase (n-C16:1) (EC 4.1.1.65), encoded by peg.5274.
- H2O + 2-hexadec-9-enoyl-sn-glycerol 3-phosphate ⇌ H+ + Glycerol-3-phosphate + hexadecenoate in the cytosol. Lysophospholipase L2 (2-acylglycerophosphotidate, n-C16:1) (EC 3.1.1.5), encoded by peg.2553.
- H2O + 1-octadec-11-enoyl-sn-glycerol 3-phosphate ⇌ H+ + Glycerol-3-phosphate + octadecenoate in the cytosol. Lysophospholipase L1 (2-acylglycerophosphotidate, n-C18:1) (periplasm) (EC 3.1.1.5), encoded by peg.2553.
- Glycerol-3-phosphate + Octadecenoyl-ACP → ACP + 1-octadec-11-enoyl-sn-glycerol 3-phosphate in the cytosol. glycerol-3-phosphate acyltransferase (C18:1) (EC 2.3.1.15), encoded by peg.4651 and peg.5698.
- Octadecenoyl-ACP + 1-octadec-11-enoyl-sn-glycerol 3-phosphate → ACP + 1,2-dioctadec-11-enoyl-sn-glycerol 3-phosphate in the cytosol. 1-octadec-7-enoyl-sn-glycerol 3-phosphate O-acyltransferase (n-C18:1) (EC 2.3.1.51), encoded by (peg.1709) or (peg.4485).
- CTP + 1,2-dioctadec-11-enoyl-sn-glycerol 3-phosphate ⇌ PPi + CDP-1,2-dioctadec-11-enoylglycerol in the cytosol. CDP-diacylglycerol synthetase (n-C18:1) (EC 2.7.7.41), encoded by (peg.4486) or (peg.5723).
- L-Serine + CDP-1,2-dioctadec-11-enoylglycerol → CMP + H+ + phosphatidylserine dioctadec-11-enoyl in the cytosol. Phosphatidylserine syntase (n-C18:1) (EC 2.7.8.8), encoded by peg.5273.
- 2 H+ + phosphatidylserine dioctadec-11-enoyl ⇌ CO2 + phosphatidylethanolamine dioctadec-11-enoyl in the cytosol. Phosphatidylserine decarboxylase (n-C18:1) (EC 4.1.1.65), encoded by peg.5274.
- ATP + 1,2-Diacyl-sn-glycerol dioctadec-11-enoyl ⇌ ADP + 1,2-dioctadec-11-enoyl-sn-glycerol 3-phosphate in the cytosol. diacylglycerol kinase (n-C18:1) (EC 2.7.1.107), encoded by peg.6433.
- H2O + 1-Acyl-sn-glycero-3-phosphoglycerol octadec-11-enoyl ⇌ H+ + Glycerophosphoglycerol + octadecenoate in the cytosol. Lysophospholipase L1 (2-acylglycerophosphoglycerol, n-C18:1) (periplasm) (EC 3.1.1.5), encoded by peg.2553.
- H2O + 1-Acyl-sn-glycero-3-phosphoglycerol hexadec-9-enoyl ⇌ H+ + Glycerophosphoglycerol + hexadecenoate in the cytosol. Lysophospholipase L1 (2-acylglycerophosphoglycerol, n-C16:1) (periplasm) (EC 3.1.1.5), encoded by peg.2553.
- H2O + 2-Acyl-sn-glycero-3-phosphoglycerol dodecanoyl ⇌ H+ + ddca + Glycerophosphoglycerol in the cytosol. Lysophospholipase L2 (2-acylglycerophosphoglycerol, n-C12:0) (EC 3.1.1.5), encoded by peg.2553.
- H2O + 2-Acyl-sn-glycero-3-phosphoethanolamine dodecanoyl ⇌ H+ + Glycerophosphoethanolamine + ddca in the cytosol. Lysophospholipase L2 (2-acylglycerophosphoethanolamine, n-C12:0) (EC 3.1.1.5), encoded by peg.2553.
- H2O + 2-Acyl-sn-glycero-3-phosphoethanolamine (n-C16:0) ⇌ H+ + Palmitate + Glycerophosphoethanolamine in the cytosol. Lysophospholipase L2 (2-acylglycerophosphoethanolamine, n-C16:0) (EC 3.1.1.5), encoded by peg.2553.
- H2O + 2-Acyl-sn-glycero-3-phosphoglycerol hexadecanoyl ⇌ H+ + Palmitate + Glycerophosphoglycerol in the cytosol. Lysophospholipase L2 (2-acylglycerophosphoglycerol, n-C16:0) (EC 3.1.1.5), encoded by peg.2553.
- H2O + 2-Acyl-sn-glycero-3-phosphoglycerol hexadec-9-enoyl ⇌ H+ + Glycerophosphoglycerol + hexadecenoate in the cytosol. Lysophospholipase L2 (2-acylglycerophosphoglycerol, n-C16:1) (EC 3.1.1.5), encoded by peg.2553.
- H2O + 2-Acyl-sn-glycero-3-phosphoglycerol tetradec-7-enoyl ⇌ H+ + Glycerophosphoglycerol + tetradecenoate in the cytosol. Lysophospholipase L2 (2-acylglycerophosphoglycerol, n-C14:1) (EC 3.1.1.5), encoded by peg.2553.
- H2O + 1-Acyl-sn-glycero-3-phosphoglycerol tetradec-7-enoyl ⇌ H+ + Glycerophosphoglycerol + tetradecenoate in the cytosol. Lysophospholipase L1 (2-acylglycerophosphoglycerol, n-C14:1) (periplasm) (EC 3.1.1.5), encoded by peg.2553.
- H2O + 1-Acyl-sn-glycero-3-phosphoglycerol tetradecanoyl ⇌ H+ + Glycerophosphoglycerol + Myristic acid in the cytosol. Lysophospholipase L1 (2-acylglycerophosphoglycerol, n-C14:0) (periplasm) (EC 3.1.1.5), encoded by peg.2553.
- H2O + 1-Acyl-sn-glycero-3-phosphoglycerol octadecanoyl ⇌ H+ + ocdca + Glycerophosphoglycerol in the cytosol. Lysophospholipase L1 (2-acylglycerophosphoglycerol, n-C18:0) (periplasm) (EC 3.1.1.5), encoded by peg.2553.
- ATP + CoA + H+ + ocdca → PPi + AMP + strcoa in the cytosol. fatty-acid--CoA ligase (octadecanoate) (EC 6.2.1.3), encoded by (peg.3384) or (peg.3910) or (peg.5399).
- H2O + 2-Acyl-sn-glycero-3-phosphoethanolamine (n-C18:0) ⇌ H+ + Glycerophosphoethanolamine + ocdca in the cytosol. Lysophospholipase L2 (2-acylglycerophosphoethanolamine, n-C18:0) (EC 3.1.1.5), encoded by peg.2553.
- H2O + 1-Acyl-sn-glycero-3-phosphoethanolamine tetradecanoyl ⇌ H+ + Glycerophosphoethanolamine + Myristic acid in the cytosol. Lysophospholipase L1 (2-acylglycerophosphoethanolamine, n-C14:0) (periplasm) (EC 3.1.1.5), encoded by peg.2553.
- H2O + 2-Acyl-sn-glycero-3-phosphoethanolamine tetradecanoyl ⇌ H+ + Glycerophosphoethanolamine + Myristic acid in the cytosol. Lysophospholipase L2 (2-acylglycerophosphoethanolamine, n-C14:0) (EC 3.1.1.5), encoded by peg.2553.
- ATP + CoA + H+ + Myristic acid → PPi + AMP + Myristoyl-CoA in the cytosol. fatty-acid--CoA ligase (tetradecanoate) (EC 6.2.1.3), encoded by (peg.3384) or (peg.3910) or (peg.5399).
- H2O + 2-Acyl-sn-glycero-3-phosphoglycerol tetradecanoyl ⇌ H+ + Glycerophosphoglycerol + Myristic acid in the cytosol. Lysophospholipase L2 (2-acylglycerophosphoglycerol, n-C14:0) (EC 3.1.1.5), encoded by peg.2553.
- H2O + 2-Acyl-sn-glycero-3-phosphoglycerol octadecanoyl ⇌ H+ + ocdca + Glycerophosphoglycerol in the cytosol. Lysophospholipase L2 (2-acylglycerophosphoglycerol, n-C18:0) (EC 3.1.1.5), encoded by peg.2553.
- ATP + CoA + H+ + hexadecenoate → PPi + AMP + Hexadecenoyl-CoA in the cytosol. fatty-acid--CoA ligase (hexadecenoate), peroxisomal (EC 6.2.1.3), encoded by (peg.3384) or (peg.3910) or (peg.5399).
- ATP + CoA + H+ + octadecenoate → PPi + AMP + Octadecenoyl-CoA in the cytosol. fatty-acid--CoA ligase (octadecenoate) (EC 6.2.1.3), encoded by (peg.3384) or (peg.3910) or (peg.5399).
- NADPH + H+ + 4-methyl-3-oxo-hexanoyl-ACP ⇌ NADP + 4-methyl-3-hydroxy-hexanoyl-ACP in the cytosol. 4-methyl-3-oxo-hexanoyl-ACP:NADP+ oxidoreductase (EC 1.1.1.0), encoded by peg.4654.
- 4-methyl-3-hydroxy-hexanoyl-ACP ⇌ H2O + 4-methyl-trans-hex-2-enoyl-ACP in the cytosol. 4-methyl-3-hydroxy-hexanoyl-ACP hydro-lyase (EC 4.2.1.0), encoded by peg.5729.
- NADH + H+ + 4-methyl-trans-hex-2-enoyl-ACP → NAD + 4-methyl-hexanoyl-ACP in the cytosol. 4-methyl-trans-hex-2-enoyl-ACP:NAD+ oxidoreductase (A-specific) (EC 1.3.1.0), encoded by peg.5512.
- H+ + Malonyl-acyl-carrierprotein- + 4-methyl-hexanoyl-ACP → CO2 + ACP + 6-methyl-3-oxo-octanoyl-ACP in the cytosol. 4-methyl-hexanoyl-ACP:malonyl-[acyl-carrier-protein] C-acyltransferase (decarboxylating) (EC 2.3.1.0), encoded by (peg.2421 and peg.4652) or (peg.4652 and peg.4656).
- NADPH + H+ + 6-methyl-3-oxo-octanoyl-ACP ⇌ NADP + 6-methyl-3-hydroxy-octanoyl-ACP in the cytosol. 6-methyl-3-oxo-octanoyl-ACP:NADP+ oxidoreductase (EC 1.1.1.0), encoded by peg.4654.
- 6-methyl-3-hydroxy-octanoyl-ACP ⇌ H2O + 6-methyl-trans-oct-2-enoyl-ACP in the cytosol. 6-methyl-3-hydroxy-octanoyl-ACP hydro-lyase (EC 4.2.1.0), encoded by peg.5729.
- NADH + H+ + 6-methyl-trans-oct-2-enoyl-ACP → NAD + 6-methyl-octanoyl-ACP in the cytosol. 6-methyl-trans-oct-2-enoyl-ACP:NAD+ oxidoreductase (A-specific) (EC 1.3.1.0), encoded by peg.5512.
- H+ + Malonyl-acyl-carrierprotein- + 6-methyl-octanoyl-ACP → CO2 + ACP + 8-methyl-3-oxo-decanoyl-ACP in the cytosol. 6-methyl-octanoyl-ACP:malonyl-[acyl-carrier-protein] C-acyltransferase (decarboxylating) (EC 2.3.1.0), encoded by (peg.2421 and peg.4652) or (peg.4652 and peg.4656).
- NADPH + H+ + 8-methyl-3-oxo-decanoyl-ACP ⇌ NADP + 8-methyl-3-hydroxy-decanoyl-ACP in the cytosol. 8-methyl-3-oxo-decanoyl-ACP:NADP+ oxidoreductase (EC 1.1.1.0), encoded by peg.4654.
- 8-methyl-3-hydroxy-decanoyl-ACP ⇌ H2O + 8-methyl-trans-dec-2-enoyl-ACP in the cytosol. 8-methyl-3-hydroxy-decanoyl-ACP hydro-lyase (EC 4.2.1.0), encoded by peg.5729.
- NADH + H+ + 8-methyl-trans-dec-2-enoyl-ACP → NAD + 8-methyl-decanoyl-ACP in the cytosol. 8-methyl-trans-dec-2-enoyl-ACP:NAD+ oxidoreductase (A-specific) (EC 1.3.1.0), encoded by peg.5512.
- H+ + Malonyl-acyl-carrierprotein- + 8-methyl-decanoyl-ACP → CO2 + ACP + 10-methyl-3-oxo-dodecanoyl-ACP in the cytosol. 8-methyl-decanoyl-ACP:malonyl-[acyl-carrier-protein] C-acyltransferase (decarboxylating) (EC 2.3.1.0), encoded by (peg.2421 and peg.4652) or (peg.4652 and peg.4656).
- NADPH + H+ + 10-methyl-3-oxo-dodecanoyl-ACP ⇌ NADP + 10-methyl-3-hydroxy-dodecanoyl-ACP in the cytosol. 10-methyl-3-oxo-dodecanoyl-ACP:NADP+ oxidoreductase (EC 1.1.1.0), encoded by peg.4654.
- 10-methyl-3-hydroxy-dodecanoyl-ACP ⇌ H2O + 10-methyl-trans-dodec-2-enoyl-ACP in the cytosol. 10-methyl-3-hydroxy-dodecanoyl-ACP hydro-lyase (EC 4.2.1.0), encoded by peg.5729.
- NADH + H+ + 10-methyl-trans-dodec-2-enoyl-ACP → NAD + 10-methyl-dodecanoyl-ACP in the cytosol. 10-methyl-trans-dodec-2-enoyl-ACP:NAD+ oxidoreductase (A-specific) (EC 1.3.1.0), encoded by peg.5512.
- H+ + Malonyl-acyl-carrierprotein- + 10-methyl-dodecanoyl-ACP → CO2 + ACP + 12-methyl-3-oxo-tetra-decanoyl-ACP in the cytosol. 10-methyl-dodecanoyl-ACP:malonyl-[acyl-carrier-protein] C-acyltransferase (decarboxylating) (EC 2.3.1.0), encoded by (peg.2421 and peg.4652) or (peg.4652 and peg.4656).
- NADPH + H+ + 12-methyl-3-oxo-tetra-decanoyl-ACP ⇌ NADP + 12-methyl-3-hydroxy-tetra-decanoyl-ACP in the cytosol. 12-methyl-3-oxo-tetra-decanoyl-ACP:NADP+ oxidoreductase (EC 1.1.1.0), encoded by peg.4654.
- 12-methyl-3-hydroxy-tetra-decanoyl-ACP ⇌ H2O + 12-methyl-trans-tetra-dec-2-enoyl-ACP in the cytosol. 12-methyl-3-hydroxy-tetra-decanoyl-ACP hydro-lyase (EC 4.2.1.0), encoded by peg.5729.
- NADH + H+ + 12-methyl-trans-tetra-dec-2-enoyl-ACP → NAD + 12-methyl-tetra-decanoyl-ACP in the cytosol. 12-methyl-trans-tetra-dec-2-enoyl-ACP:NAD+ oxidoreductase (A-specific) (EC 1.3.1.0), encoded by peg.5512.
- H+ + Malonyl-acyl-carrierprotein- + 12-methyl-tetra-decanoyl-ACP → CO2 + ACP + 14-methyl-3-oxo-hexa-decanoyl-ACP in the cytosol. 12-methyl-tetra-decanoyl-ACP:malonyl-[acyl-carrier-protein] C-acyltransferase (decarboxylating) (EC 2.3.1.0), encoded by (peg.2421 and peg.4652) or (peg.4652 and peg.4656).
- NADPH + H+ + 14-methyl-3-oxo-hexa-decanoyl-ACP ⇌ NADP + 14-methyl-3-hydroxy-hexa-decanoyl-ACP in the cytosol. 14-methyl-3-oxo-hexa-decanoyl-ACP:NADP+ oxidoreductase (EC 1.1.1.0), encoded by peg.4654.
- 14-methyl-3-hydroxy-hexa-decanoyl-ACP ⇌ H2O + 14-methyl-trans-hexa-dec-2-enoyl-ACP in the cytosol. 14-methyl-3-hydroxy-hexa-decanoyl-ACP hydro-lyase (EC 4.2.1.0), encoded by peg.5729.
- NADH + H+ + 14-methyl-trans-hexa-dec-2-enoyl-ACP → NAD + 14-methyl-hexa-decanoyl-ACP in the cytosol. 14-methyl-trans-hexa-dec-2-enoyl-ACP:NAD+ oxidoreductase (A-specific) (EC 1.3.1.0), encoded by peg.5512.
- Palmitoyl-CoA + 1-hexadecanoyl-sn-glycerol 3-phosphate → CoA + 1,2-dihexadecanoyl-sn-glycerol 3-phosphate in the cytosol. palmitoyl-1-acylglycerol-3-phosphate O-acyltransferase (EC 2.3.1.51), encoded by (peg.1709) or (peg.4485).
- ATP + 1,2-Diacyl-sn-glycerol dihexadecanoyl ⇌ ADP + 1,2-dihexadecanoyl-sn-glycerol 3-phosphate in the cytosol. diacylglycerol kinase (n-C16:0) (EC 2.7.1.107), encoded by peg.6433.
- CTP + 1,2-dihexadecanoyl-sn-glycerol 3-phosphate ⇌ PPi + CDP-1,2-dihexadecanoylglycerol in the cytosol. CDP-diacylglycerol synthetase (n-C16:0) (EC 2.7.7.41), encoded by (peg.4486) or (peg.5723).
- L-Serine + CDP-1,2-dihexadecanoylglycerol → CMP + H+ + phosphatidylserine dihexadecanoyl in the cytosol. Phosphatidylserine syntase (n-C16:0) (EC 2.7.8.8), encoded by peg.5273.
- 2 H+ + phosphatidylserine dihexadecanoyl ⇌ CO2 + phosphatidylethanolamine dihexadecanoyl in the cytosol. Phosphatidylserine decarboxylase (n-C16:0) (EC 4.1.1.65), encoded by peg.5274.
- Palmitoyl-ACP + 1-hexadecanoyl-sn-glycerol 3-phosphate → ACP + 1,2-dihexadecanoyl-sn-glycerol 3-phosphate in the cytosol. 1-hexadecanoyl-sn-glycerol 3-phosphate O-acyltransferase (n-C16:0) (EC 2.3.1.51), encoded by (peg.1709) or (peg.4485).
- Myristoyl-ACP + 1-tetradecanoyl-sn-glycerol 3-phosphate → ACP + 1,2-ditetradecanoyl-sn-glycerol 3-phosphate in the cytosol. 1-tetradecanoyl-sn-glycerol 3-phosphate O-acyltransferase (n-C14:0) (EC 2.3.1.51), encoded by (peg.1709) or (peg.4485).
- NADPH + H+ + 5-methyl-3-oxo-hexanoyl-ACP ⇌ NADP + 5-methyl-3-hydroxy-hexanoyl-ACP in the cytosol. 5-methyl-3-oxo-hexanoyl-ACP:NADP+ oxidoreductase (EC 1.1.1.0), encoded by peg.4654.
- 5-methyl-3-hydroxy-hexanoyl-ACP ⇌ H2O + 5-methyl-trans-hex-2-enoyl-ACP in the cytosol. 5-methyl-3-hydroxy-hexanoyl-ACP hydro-lyase (EC 4.2.1.0), encoded by peg.5729.
- NADH + H+ + 5-methyl-trans-hex-2-enoyl-ACP → NAD + 5-methyl-hexanoyl-ACP in the cytosol. 5-methyl-trans-hex-2-enoyl-ACP:NAD+ oxidoreductase (A-specific) (EC 1.3.1.0), encoded by peg.5512.
- H+ + Malonyl-acyl-carrierprotein- + 5-methyl-hexanoyl-ACP → CO2 + ACP + 7-methyl-3-oxo-octanoyl-ACP in the cytosol. 5-methyl-hexanoyl-ACP:malonyl-[acyl-carrier-protein] C-acyltransferase (decarboxylating) (EC 2.3.1.0), encoded by (peg.2421 and peg.4652) or (peg.4652 and peg.4656).
- NADPH + H+ + 7-methyl-3-oxo-octanoyl-ACP ⇌ NADP + 7-methyl-3-hydroxy-octanoyl-ACP in the cytosol. 7-methyl-3-oxo-octanoyl-ACP:NADP+ oxidoreductase (EC 1.1.1.0), encoded by peg.4654.
- 7-methyl-3-hydroxy-octanoyl-ACP ⇌ H2O + 7-methyl-trans-oct-2-enoyl-ACP in the cytosol. 7-methyl-3-hydroxy-octanoyl-ACP hydro-lyase (EC 4.2.1.0), encoded by peg.5729.
- NADH + H+ + 7-methyl-trans-oct-2-enoyl-ACP → NAD + 7-methyl-octanoyl-ACP in the cytosol. 7-methyl-trans-oct-2-enoyl-ACP:NAD+ oxidoreductase (A-specific) (EC 1.3.1.0), encoded by peg.5512.
- H+ + Malonyl-acyl-carrierprotein- + 7-methyl-octanoyl-ACP → CO2 + ACP + 9-methyl-3-oxo-decanoyl-ACP in the cytosol. 7-methyl-octanoyl-ACP:malonyl-[acyl-carrier-protein] C-acyltransferase (decarboxylating) (EC 2.3.1.0), encoded by (peg.2421 and peg.4652) or (peg.4652 and peg.4656).
- NADPH + H+ + 9-methyl-3-oxo-decanoyl-ACP ⇌ NADP + 9-methyl-3-hydroxy-decanoyl-ACP in the cytosol. 9-methyl-3-oxo-decanoyl-ACP:NADP+ oxidoreductase (EC 1.1.1.0), encoded by peg.4654.
- 9-methyl-3-hydroxy-decanoyl-ACP ⇌ H2O + 9-methyl-trans-dec-2-enoyl-ACP in the cytosol. 9-methyl-3-hydroxy-decanoyl-ACP hydro-lyase (EC 4.2.1.0), encoded by peg.5729.
- NADH + H+ + 9-methyl-trans-dec-2-enoyl-ACP → NAD + 9-methyl-decanoyl-ACP in the cytosol. 9-methyl-trans-dec-2-enoyl-ACP:NAD+ oxidoreductase (A-specific) (EC 1.3.1.0), encoded by peg.5512.
- H+ + Malonyl-acyl-carrierprotein- + 9-methyl-decanoyl-ACP → CO2 + ACP + 11-methyl-3-oxo-dodecanoyl-ACP in the cytosol. 9-methyl-decanoyl-ACP:malonyl-[acyl-carrier-protein] C-acyltransferase (decarboxylating) (EC 2.3.1.0), encoded by (peg.2421 and peg.4652) or (peg.4652 and peg.4656).
- NADPH + H+ + 11-methyl-3-oxo-dodecanoyl-ACP ⇌ NADP + 11-methyl-3-hydroxy-dodecanoyl-ACP in the cytosol. 11-methyl-3-oxo-dodecanoyl-ACP:NADP+ oxidoreductase (EC 1.1.1.0), encoded by peg.4654.
- 11-methyl-3-hydroxy-dodecanoyl-ACP ⇌ H2O + 11-methyl-trans-dodec-2-enoyl-ACP in the cytosol. 11-methyl-3-hydroxy-dodecanoyl-ACP hydro-lyase (EC 4.2.1.0), encoded by peg.5729.
- NADH + H+ + 11-methyl-trans-dodec-2-enoyl-ACP → NAD + 11-methyl-dodecanoyl-ACP in the cytosol. 11-methyl-trans-dodec-2-enoyl-ACP:NAD+ oxidoreductase (A-specific) (EC 1.3.1.0), encoded by peg.5512.
- H+ + Malonyl-acyl-carrierprotein- + 11-methyl-dodecanoyl-ACP → CO2 + ACP + 13-methyl-3-oxo-tetra-decanoyl-ACP in the cytosol. 11-methyl-dodecanoyl-ACP:malonyl-[acyl-carrier-protein] C-acyltransferase (decarboxylating) (EC 2.3.1.0), encoded by (peg.2421 and peg.4652) or (peg.4652 and peg.4656).
- NADPH + H+ + 13-methyl-3-oxo-tetra-decanoyl-ACP ⇌ NADP + 13-methyl-3-hydroxy-tetra-decanoyl-ACP in the cytosol. 13-methyl-3-oxo-tetra-decanoyl-ACP:NADP+ oxidoreductase (EC 1.1.1.0), encoded by peg.4654.
- 13-methyl-3-hydroxy-tetra-decanoyl-ACP ⇌ H2O + 13-methyl-trans-tetra-dec-2-enoyl-ACP in the cytosol. 13-methyl-3-hydroxy-tetra-decanoyl-ACP hydro-lyase (EC 4.2.1.0), encoded by peg.5729.
- NADH + H+ + 13-methyl-trans-tetra-dec-2-enoyl-ACP → NAD + 13-methyl-tetra-decanoyl-ACP in the cytosol. 13-methyl-trans-tetra-dec-2-enoyl-ACP:NAD+ oxidoreductase (A-specific) (EC 1.3.1.0), encoded by peg.5512.
- H+ + Malonyl-acyl-carrierprotein- + 13-methyl-tetra-decanoyl-ACP → CO2 + ACP + 15-methyl-3-oxo-hexa-decanoyl-ACP in the cytosol. 13-methyl-tetra-decanoyl-ACP:malonyl-[acyl-carrier-protein] C-acyltransferase (decarboxylating) (EC 2.3.1.0), encoded by (peg.2421 and peg.4652) or (peg.4652 and peg.4656).